# Arginine biosynthesis - Bacillus thuringiensis serovar kurstaki HD-1
KEGG pathway bthi00220
Organism: Bacillus thuringiensis serovar kurstaki HD-1 (Prokaryotes > Bacteria > Bacilli > Bacillus)
Derived from the reference map by orthology, which does not show that the pathway is active here.
Class: Metabolism > Amino acid metabolism

[Ornithine biosynthesis, glutamate => ornithine (module M00028, complete in this genome)]
1) L-Glutamate => N-Acetyl-L-glutamate. Acetyl-CoA + L-Glutamate <=> CoA + N-Acetyl-L-glutamate (R00259, EC 2.3.1.1). Catalysed by amino-acid N-acetyltransferase: BTK_04795; glutamate N-acetyltransferase / amino-acid N-acetyltransferase: argJ (BTK_21820).
2) N-Acetyl-L-glutamate => N-Acetyl-L-glutamate 5-phosphate. ATP + N-Acetyl-L-glutamate <=> ADP + N-Acetyl-L-glutamate 5-phosphate (R02649, EC 2.7.2.8). Catalysed by acetylglutamate kinase: BTK_21815.
3) N-Acetyl-L-glutamate 5-phosphate => N-Acetyl-L-glutamate 5-semialdehyde. N-Acetyl-L-glutamate 5-semialdehyde + Orthophosphate + NADP+ <=> N-Acetyl-L-glutamate 5-phosphate + NADPH + H+ (R03443, EC 1.2.1.38). Catalysed by N-acetyl-gamma-glutamyl-phosphate reductase: argC (BTK_21825).
4) N-Acetyl-L-glutamate 5-semialdehyde => N-Acetylornithine. N-Acetylornithine + 2-Oxoglutarate <=> N-Acetyl-L-glutamate 5-semialdehyde + L-Glutamate (R02283, EC 2.6.1.11). Catalysed by acetylornithine/N-succinyldiaminopimelate aminotransferase: BTK_14665, argD (BTK_21810).
5) N-Acetylornithine => L-Ornithine. N-Acetylornithine + H2O <=> Acetate + L-Ornithine (R00669, EC 3.5.1.16). Catalysed by acetylornithine deacetylase: BTK_12580. Alternatively: N-Acetylornithine + L-Glutamate <=> L-Ornithine + N-Acetyl-L-glutamate (R02282, EC 2.3.1.35). Catalysed by glutamate N-acetyltransferase / amino-acid N-acetyltransferase: argJ.

[Arginine biosynthesis, ornithine => arginine (module M00844, complete in this genome)]
1) Carbamoyl phosphate + L-Ornithine => L-Citrulline. Carbamoyl phosphate + L-Ornithine <=> Orthophosphate + L-Citrulline (R01398, EC 2.1.3.3). Catalysed by ornithine carbamoyltransferase: BTK_02515, BTK_21805, BTK_29559.
2) L-Citrulline + L-Aspartate => N-(L-Arginino)succinate. ATP + L-Citrulline + L-Aspartate <=> AMP + Diphosphate + N-(L-Arginino)succinate (R01954, EC 6.3.4.5). Catalysed by argininosuccinate synthase: BTK_24295.
3) N-(L-Arginino)succinate => L-Arginine + Fumarate. N-(L-Arginino)succinate <=> Fumarate + L-Arginine (R01086, EC 4.3.2.1). Catalysed by argininosuccinate lyase: BTK_18795, BTK_24290.

[Further reactions]
  N-Acetyl-L-citrulline => L-Citrulline. N-Acetyl-L-citrulline + H2O <=> Acetate + L-Citrulline (R09107, EC 3.5.1.16). Catalysed by acetylornithine deacetylase: BTK_12580.
  Ammonia => L-Glutamine. ATP + L-Glutamate + Ammonia <=> ADP + Orthophosphate + L-Glutamine (R00253, EC 6.3.1.2). Catalysed by glutamine synthetase: BTK_19615.
  L-Arginine => L-Ornithine + Urea. L-Arginine + H2O <=> L-Ornithine + Urea (R00551, EC 3.5.3.1). Catalysed by arginase: BTK_00785.
  L-Glutamate <=> Ammonia. L-Glutamate + NAD+ + H2O <=> 2-Oxoglutarate + Ammonia + NADH + H+ (R00243, EC 1.4.1.2). Catalysed by glutamate dehydrogenase: BTK_08740.
  Ammonia <=> Carbamoyl phosphate. ATP + Ammonia + HCO3- <=> ADP + Carbamoyl phosphate + H2O (R00150, EC 2.7.2.2). Catalysed by carbamate kinase: BTK_02525.
  L-Arginine <=> L-Citrulline. L-Arginine + H2O <=> L-Citrulline + Ammonia (R00552, EC 3.5.3.6). Catalysed by arginine deiminase: BTK_02510.
  L-Arginine <=> L-Citrulline. 2 L-Arginine + 3 Reduced flavodoxin + 4 Oxygen <=> 2 L-Citrulline + 2 Nitric oxide + 3 Oxidized flavodoxin + 4 H2O (R11711, EC 1.14.14.47). Catalysed by nitric-oxide synthase, bacterial: BTK_28880.
  L-Glutamine => Ammonia. L-Glutamine + H2O <=> L-Glutamate + Ammonia (R00256, EC 3.5.1.2). Catalysed by glutaminase: BTK_02895; phosphoribosylformylglycinamidine synthase subunit PurQ / glutaminase: BTK_01825.
  Urea => Ammonia + HCO3-. Urea + 2 H2O <=> HCO3- + 2 Ammonia (R13420, EC 3.5.1.5). Catalysed by urease subunit alpha: ureC (BTK_19275); urease subunit beta: ureB (BTK_19280); urease subunit gamma: BTK_19285.
  2-Oxoglutarate => L-Glutamate. L-Aspartate + 2-Oxoglutarate <=> Oxaloacetate + L-Glutamate (R00355, EC 2.6.1.1). Catalysed by aspartate aminotransferase: BTK_09035.

[Modules complete in this genome]
  Ornithine biosynthesis, glutamate => ornithine (M00028)
  Arginine biosynthesis, ornithine => arginine (M00844)
